One subsystem of Mada85 (Talon-Jost/SynCom), a genome-scale metabolic model of an organism or community that the file does not name: 19 reactions and 2 genes.

reaction | equation | compartment | EC | gene rule | PMID
Succinyl-CoA:acetyl-CoA C-acyltransferase | CoA + 3-Oxoadipyl-CoA => Acetyl-CoA + Succinyl-CoA | cytosol | 2.3.1.9, 2.3.1.16 | gnl_DSMZ_unitig_0_quiver_consensus_1499749_1501008 or gnl_DSMZ_unitig_0_quiver_consensus_2292460_2293506 | -
acetyl-CoA:propanoyl-CoA 2-C-acetyltransferase | Acetyl-CoA + Propionyl-CoA <=> CoA + 2-Methylacetoacetyl-CoA | cytosol | 2.3.1.9, 2.3.1.16 | gnl_DSMZ_unitig_0_quiver_consensus_1499749_1501008 or gnl_DSMZ_unitig_0_quiver_consensus_2292460_2293506 | -
butanoyl-CoA:acetyl-CoA C-butanoyltransferase | Acetyl-CoA + Butyryl-CoA <=> CoA + 3-Oxohexanoyl-CoA | cytosol | 2.3.1.9, 2.3.1.16 | gnl_DSMZ_unitig_0_quiver_consensus_1499749_1501008 or gnl_DSMZ_unitig_0_quiver_consensus_2292460_2293506 | -
Octanoyl-CoA:acetyl-CoA C-acyltransferase | Acetyl-CoA + Octanoyl-CoA <=> CoA + 3-Oxodecanoyl-CoA | cytosol | 2.3.1.9, 2.3.1.16 | gnl_DSMZ_unitig_0_quiver_consensus_1499749_1501008 or gnl_DSMZ_unitig_0_quiver_consensus_2292460_2293506 | -
myristoyl-CoA:acetylCoA C-myristoyltransferase | Acetyl-CoA + Myristoyl-CoA <=> CoA + 3-Oxopalmitoyl-CoA | cytosol | 2.3.1.9, 2.3.1.16 | gnl_DSMZ_unitig_0_quiver_consensus_1499749_1501008 or gnl_DSMZ_unitig_0_quiver_consensus_2292460_2293506 | -
Decanoyl-CoA:acetyl-CoA C-acyltransferase | Acetyl-CoA + Decanoyl-CoA <=> CoA + 3-Oxododecanoyl-CoA | cytosol | 2.3.1.9, 2.3.1.16 | gnl_DSMZ_unitig_0_quiver_consensus_1499749_1501008 or gnl_DSMZ_unitig_0_quiver_consensus_2292460_2293506 | -
Hexanoyl-CoA:acetyl-CoA C-acyltransferase | Acetyl-CoA + Hexanoyl-CoA <=> CoA + 3-Oxooctanoyl-CoA | cytosol | 2.3.1.9, 2.3.1.16 | gnl_DSMZ_unitig_0_quiver_consensus_1499749_1501008 or gnl_DSMZ_unitig_0_quiver_consensus_2292460_2293506 | -
rxn03796 | CoA + Benzoyl acetyl-CoA <=> H+ + Acetyl-CoA + Benzoyl-CoA | cytosol | 2.3.1.9, 2.3.1.16 | gnl_DSMZ_unitig_0_quiver_consensus_1499749_1501008 or gnl_DSMZ_unitig_0_quiver_consensus_2292460_2293506 | -
Acyl-CoA:acetyl-CoA C-acyltransferase | Acetyl-CoA + Acyl-CoA <=> CoA + 3-Oxoacyl-CoA | cytosol | 2.3.1.9, 2.3.1.16 | gnl_DSMZ_unitig_0_quiver_consensus_1499749_1501008 or gnl_DSMZ_unitig_0_quiver_consensus_2292460_2293506 | -
Lauroyl-CoA:acetyl-CoA C-acyltransferase | Acetyl-CoA + Lauroyl-CoA <=> CoA + 3-Oxotetradecanoyl-CoA | cytosol | 2.3.1.9, 2.3.1.16 | gnl_DSMZ_unitig_0_quiver_consensus_1499749_1501008 or gnl_DSMZ_unitig_0_quiver_consensus_2292460_2293506 | -
rxn07681 | Acetyl-CoA + OPC6-CoA <=> CoA + 3-Oxo-OPC8-CoA | cytosol | 2.3.1.9, 2.3.1.16 | gnl_DSMZ_unitig_0_quiver_consensus_1499749_1501008 or gnl_DSMZ_unitig_0_quiver_consensus_2292460_2293506 | -
rxn07685 | Acetyl-CoA + OPC4-CoA <=> CoA + 3-Oxo-OPC6-CoA | cytosol | 2.3.1.9, 2.3.1.16 | gnl_DSMZ_unitig_0_quiver_consensus_1499749_1501008 or gnl_DSMZ_unitig_0_quiver_consensus_2292460_2293506 | -
rxn07689 | Acetyl-CoA + (+)-7-Isojasmonic acid CoA <=> CoA + 3-Oxo-OPC4-CoA | cytosol | 2.3.1.9, 2.3.1.16 | gnl_DSMZ_unitig_0_quiver_consensus_1499749_1501008 or gnl_DSMZ_unitig_0_quiver_consensus_2292460_2293506 | -
rxn07727 | Acetyl-CoA + (4Z,7Z,10Z,13Z,16Z,19Z)-Docosahexaenoyl-CoA <=> CoA + (6Z,9Z,12Z,15Z,18Z,21Z)-3-Oxotetracosahexa-6,9,12,15,18,21-enoyl-CoA | cytosol | 2.3.1.9, 2.3.1.16 | gnl_DSMZ_unitig_0_quiver_consensus_1499749_1501008 or gnl_DSMZ_unitig_0_quiver_consensus_2292460_2293506 | -
rxn07743 | Acetyl-CoA + (4Z,7Z,10Z,13Z,16Z)-Docosapentaenoyl-CoA <=> CoA + (6Z,9Z,12Z,15Z,18Z)-3-Oxotetracosapenta-6,9,12,15,18-enoyl-CoA | cytosol | 2.3.1.9, 2.3.1.16 | gnl_DSMZ_unitig_0_quiver_consensus_1499749_1501008 or gnl_DSMZ_unitig_0_quiver_consensus_2292460_2293506 | -
7-methyl-3-oxo-6-octenoyl-CoA:acetyl-CoA C-acyltransferase | CoA + 7-Methyl-3-oxo-6-octenoyl-CoA <=> Acetyl-CoA + 5-Methylhex-4-enoyl-CoA | cytosol | 2.3.1.9, 2.3.1.16 | gnl_DSMZ_unitig_0_quiver_consensus_1499749_1501008 or gnl_DSMZ_unitig_0_quiver_consensus_2292460_2293506 | -
3-methylcrotonyl-CoA:acetyl-CoA C-acyltransferase | CoA + 5-Methyl-3-oxo-4-hexenoyl-CoA <=> H+ + Acetyl-CoA + Dimethylacryloyl-CoA | cytosol | 2.3.1.9, 2.3.1.16 | gnl_DSMZ_unitig_0_quiver_consensus_1499749_1501008 or gnl_DSMZ_unitig_0_quiver_consensus_2292460_2293506 | -
acetyl-CoA C-acyltransferase, putative / 3-ketoacyl-CoA thiolase, putative | CoA + 3alpha,7alpha-Dihydroxy-5beta-24-oxocholestanoyl-CoA => Propionyl-CoA + Chenodeoxyglycocholoyl-CoA | cytosol | 2.3.1.9, 2.3.1.16 | gnl_DSMZ_unitig_0_quiver_consensus_1499749_1501008 or gnl_DSMZ_unitig_0_quiver_consensus_2292460_2293506 | -
3-ketoacyl-CoA thiolase | CoA + 3-Oxostearoyl-CoA => H+ + Acetyl-CoA + Palmitoyl-CoA | cytosol | 2.3.1.9, 2.3.1.16 | gnl_DSMZ_unitig_0_quiver_consensus_1499749_1501008 or gnl_DSMZ_unitig_0_quiver_consensus_2292460_2293506 | -

Genes: gnl_DSMZ_unitig_0_quiver_consensus_1499749_1501008, gnl_DSMZ_unitig_0_quiver_consensus_2292460_2293506

Subsystem: 10-trans-heptadecenoyl-CoA degradation (MFE-dependent, yeast)